Fructose and mannose metabolism in Butyrivibrio proteoclasticus P18
Subsystem of EMBL GEMs Butyrivibrio proteoclasticus P18, a genome-scale metabolic model of Butyrivibrio proteoclasticus P18. It holds 3 reactions and 2 genes.
The model file names no subsystems; reactions are grouped by the subsystem or pathway that their identifiers have in BiGG, VMH, KEGG or MetaCyc, so a group may be only a fragment of its pathway.

reaction | equation | compartment | EC | gene rule | PMID
D Fructose 1 phosphate D glyceraldehyde 3 phosphate lyase | D-Fructose 1-phosphate ⇌ Dihydroxyacetone phosphate + D-Glyceraldehyde | cytosol | 4.1.2.13 | WP_074886865.1 | -
Mannose 1 phosphate guanylyltransferase | GTP + H+ + D-Mannose 1-phosphate → GDP-D-mannose + Diphosphate | cytosol | 2.7.7.13 | WP_074883179.1 | -
D sorbitol dehydrogenase  D fructose producing | NAD+ + D-Sorbitol → D-Fructose + H+ + NADH | cytosol | 1.1.1.15 | - | -

Genes: WP_074886865.1, WP_074883179.1